output_orthofinder_from_HS (PaulineGHG/aucomana): nucleoside and nucleotide degradation (archaea)
Organism: an organism or community that the file does not name
4 reactions and 3 genes.

1. purine nucleoside phosphorylase (ADENPHOSPHOR-RXN)
   adenosine + phosphate <=> adenine + α-D-ribose-1-phosphate  (cytosol)
   Genes: SF4416

2. purine nucleoside phosphorylase (RXN0-5199)
   guanosine + phosphate <=> guanine + α-D-ribose-1-phosphate  (cytosol)
   Genes: SF4416

3. uridine phosphorylase (URPHOS-RXN)
   phosphate + uridine <=> α-D-ribose-1-phosphate + uracil  (cytosol)
   Genes: SF3909

4. uridine kinase (CYTIKIN-RXN)
   cytidine + ATP => CMP + ADP + H+  (cytosol)
   Genes: SF2130

Genes: SF4416, SF2130, SF3909